Transport in Bacteroides thetaiotaomicron
Subsystem of Bacteroides thetaiotaomicron VPI-5482 (ModelSEED/ProjectNotebooks), a genome-scale metabolic model of Bacteroides thetaiotaomicron. It holds 105 reactions and 86 genes.
The model file names no subsystems; reactions are grouped by the subsystem or pathway that their identifiers have in BiGG, VMH, KEGG or MetaCyc, so a group may be only a fragment of its pathway.

- 12ethd [extracellular space] <=> 12ethd [cytosol]. 1,2-Ethanediol facilitated transport, no gene assigned.
- (R)-1,2-Propanediol [extracellular space] <=> (R)-1,2-Propanediol [cytosol]. R-Propane-1,2-diol facilitated transport, no gene assigned.
- 4-Hydroxybenzoate [cytosol] <=> 4-Hydroxybenzoate [extracellular space]. 4-hydroxybenzoic acid export (cytosol to extracellular), no gene assigned.
- 4-Hydroxyphenylacetate [cytosol] <=> 4-Hydroxyphenylacetate [extracellular space]. 4-hydroxyphenylacetate export (cytosol to extracellular), no gene assigned.
- 2 Na+ [cytosol] + 7ocholate [cytosol] <=> 2 Na+ [extracellular space] + 7ocholate [extracellular space]. 3alpha,12alpha-Dihydroxy-7-oxo-5beta-cholanate transport out via sodium cotransport, no gene assigned.
- Acetol [extracellular space] <=> Acetol [cytosol]. Acetol facilitated transport, no gene assigned.
- 2 H+ [extracellular space] + N-Acetyl-D-chondrosamine [extracellular space] <=> 2 H+ [cytosol] + N-Acetyl-D-chondrosamine [cytosol]. N-acetylgalactosamine reversible transport via proton symport, no gene assigned.
- N-Acetyl-D-glucosamine [extracellular space] + 2 H+ [extracellular space] <=> N-Acetyl-D-glucosamine [cytosol] + 2 H+ [cytosol]. Na-acetylglucosamine transport in via proton symport, reversible, encoded by BT_3619 and BT_3180.
- Adenosine [extracellular space] + H+ [extracellular space] <=> H+ [cytosol] + Adenosine [cytosol]. adenosine transport in via proton symport, encoded by BT_4330.
- H2O [cytosol] + ATP [cytosol] + Calomide [extracellular space] <=> Calomide [cytosol] + ADP [cytosol] + H+ [cytosol] + Phosphate [cytosol]. Adenosylcobalamin transport via ABC system, encoded by BT_1799 and BT_1489.
- alaasp [extracellular space] + H+ [extracellular space] <=> alaasp [cytosol] + H+ [cytosol]. L-alanyl-L-aspartate transport via proton symport, encoded by BT_4385 and BT_0580 and BT_1086.
- H+ [extracellular space] + Ala-Gln [extracellular space] <=> Ala-Gln [cytosol] + H+ [cytosol]. L-alanyl-L-glutamine transport via proton symport, encoded by BT_4385 and BT_0580 and BT_1086.
- alaglu [extracellular space] + H+ [extracellular space] <=> alaglu [cytosol] + H+ [cytosol]. L-alanyl-L-glutamate transport via proton symport, encoded by BT_4385 and BT_0580 and BT_1086.
- L-alanylglycine [extracellular space] + H+ [extracellular space] <=> H+ [cytosol] + L-alanylglycine [cytosol]. L-alanylglycine transport via proton symport, encoded by BT_4385 and BT_0580 and BT_1086.
- Ala-His [extracellular space] + H+ [extracellular space] <=> Ala-His [cytosol] + H+ [cytosol]. L-alanyl-L-histidine transport via proton symport, encoded by BT_4385 and BT_0580 and BT_1086.
- Ala-Leu [extracellular space] + H+ [extracellular space] <=> Ala-Leu [cytosol] + H+ [cytosol]. L-alanyl-L-leucine transport via proton symport, encoded by BT_4385 and BT_0580 and BT_1086.
- L alaninylthreonine [extracellular space] + H+ [extracellular space] <=> H+ [cytosol] + L alaninylthreonine [cytosol]. L-alanyl-L-threonine transport via proton symport, encoded by BT_4385 and BT_0580 and BT_1086.
- L-Arabinose [extracellular space] + H+ [extracellular space] <=> L-Arabinose [cytosol] + H+ [cytosol]. L-arabinose transport via proton symport, encoded by BT_0454.
- L-Asparagine [extracellular space] + H+ [extracellular space] <=> L-Asparagine [cytosol] + H+ [cytosol]. L-asparagine reversible transport via proton symport, no gene assigned.
- H+ [extracellular space] + L-Aspartate [extracellular space] <=> L-Aspartate [cytosol] + H+ [cytosol]. L-aspartate reversible transport via proton symport, no gene assigned.
- L-Carnosine [extracellular space] + H+ [extracellular space] <=> L-Carnosine [cytosol] + H+ [cytosol]. Reversible transport of L-Carnosine by Di-/tripeptide transporter, encoded by BT_4385 and BT_0580.
- H2O [cytosol] + Cd2+ [cytosol] + ATP [cytosol] <=> Cd2+ [extracellular space] + ADP [cytosol] + H+ [cytosol] + Phosphate [cytosol]. cadmium transport out via ABC system (EC 3.6.3.3, 3.6.3.46), encoded by BT_1091.
- Cys-Gly [extracellular space] + 2 H+ [extracellular space] <=> Cys-Gly [cytosol] + 2 H+ [cytosol]. Cys-Gly transport in via proton symport, encoded by BT_4385 and BT_0580 and BT_1086.
- Co2+ [cytosol] <=> Co2+ [extracellular space]. cobalt transport in/out via permease (no H+), encoded by BT_4679.
- cps_bt [cytosol] + H2O [cytosol] + ATP [cytosol] <=> ADP [cytosol] + cps_bt [extracellular space] + H+ [cytosol] + Phosphate [cytosol]. Capsule polysaccharide (B.thetaiotaomicron specific) export, encoded by BT_0481 and BT_0398 and BT_0613 and BT_1356 and BT_0057 and BT_2863.
- H2O [cytosol] + ATP [cytosol] + crotonobetaine [extracellular space] <=> ADP [cytosol] + crotonobetaine [cytosol] + H+ [cytosol] + Phosphate [cytosol]. Crotono-betaine ABC transport, encoded by BT_1750 and BT_1751 and BT_1749.
- Cl- [extracellular space] <=> Cl- [cytosol]. chlorideion transport out via diffusion, encoded by BT_3944.
- H+ [extracellular space] + D-Alanine [extracellular space] <=> D-Alanine [cytosol] + H+ [cytosol]. D-alanine transport via proton symport, no gene assigned.
- 4-Deoxy-L-threo-5-hexosulose uronate [extracellular space] + H+ [extracellular space] <=> 4-Deoxy-L-threo-5-hexosulose uronate [cytosol] + H+ [cytosol]. 5-Dehydro-4-deoxy-D-glucuronate transport in via proton symport, reversible, encoded by BT_4105.
- D-Lactate [extracellular space] + H+ [extracellular space] <=> D-Lactate [cytosol] + H+ [cytosol]. D-lactate transport via proton symport, no gene assigned.
- H2O [cytosol] + ATP [cytosol] + Fe2+ [extracellular space] <=> Fe2+ [cytosol] + ADP [cytosol] + H+ [cytosol] + Phosphate [cytosol]. iron (II) transport via ABC system, encoded by BT_1592 or (BT_2099 and BT_2098) or (BT_1950 and BT_1952).
- H2O [cytosol] + ATP [cytosol] + Fe(III)dicitrate [extracellular space] <=> H+ [cytosol] + fe3 [cytosol] + 2 Citrate [cytosol] + Phosphate [cytosol] + ADP [cytosol]. iron transport from ferric-dicitrate via ABC system, encoded by BT_1951.
- H2O [cytosol] + ATP [cytosol] + 2 Citrate [extracellular space] + fe3 [extracellular space] <=> H+ [cytosol] + fe3 [cytosol] + 2 Citrate [cytosol] + Phosphate [cytosol] + ADP [cytosol]. iron (III) dicitrate transport via ABC system, encoded by BT_1951.
- H2O [cytosol] + ATP [cytosol] + fe3 [extracellular space] <=> ADP [cytosol] + H+ [cytosol] + fe3 [cytosol] + Phosphate [cytosol]. iron (III) transport via ABC system (EC 3.6.3.30), encoded by (BT_2099 and BT_2098) or (BT_1950 and BT_1952).
- Folate [extracellular space] + H+ [extracellular space] <=> Folate [cytosol] + H+ [cytosol]. Folate transport via proton simport, no gene assigned.
- Fumarate [extracellular space] + H+ [extracellular space] <=> Fumarate [cytosol] + H+ [cytosol]. fumarate reversible transport via symport, encoded by BT_2756.
- D-Galacturonate [extracellular space] + H+ [extracellular space] <=> D-Galacturonate [cytosol] + H+ [cytosol]. galacturonate transport in via proton symport, encoded by BT_4105.
- Galactose [extracellular space] + H+ [extracellular space] <=> Galactose [cytosol] + H+ [cytosol]. D-galactose transport in via proton symport, encoded by BT_3589 and BT_0371 and BT_1758 and BT_4311 and BT_4653.
- Glucuronate [extracellular space] + H+ [extracellular space] <=> Glucuronate [cytosol] + H+ [cytosol]. glucuronate transport in via proton symport, encoded by BT_4105.
- D-Glucose [extracellular space] + H+ [extracellular space] <=> D-Glucose [cytosol] + H+ [cytosol]. GLCt2r_c0, encoded by BT_3589 and BT_0371 and BT_1758 and BT_4311 and BT_4653.
- glyasn [extracellular space] + H+ [extracellular space] <=> H+ [cytosol] + glyasn [cytosol]. Glycyl-L-asparagine transport via proton symport, no gene assigned.
- H+ [extracellular space] + glyasp [extracellular space] <=> glyasp [cytosol] + H+ [cytosol]. Glycyl-L-aspartate transport via proton symport, no gene assigned.
- H2O [cytosol] + ATP [cytosol] + BET [extracellular space] <=> ADP [cytosol] + BET [cytosol] + H+ [cytosol] + Phosphate [cytosol]. Glycine betaine transport via ABC system, encoded by BT_1750 and BT_1751 and BT_1749.
- Gly-Gln [extracellular space] + H+ [extracellular space] <=> H+ [cytosol] + Gly-Gln [cytosol]. Glycyl-L-glutamine transport via proton symport, encoded by BT_4385 and BT_0580 and BT_1086.
- L glycinylglutamate [extracellular space] + H+ [extracellular space] <=> L glycinylglutamate [cytosol] + H+ [cytosol]. Glycyl-L-glutamate transport via proton symport, encoded by BT_4385 and BT_0580 and BT_1086.
- H+ [extracellular space] + Glycylglycine [extracellular space] <=> Glycylglycine [cytosol] + H+ [cytosol]. Glycylglycine transport, encoded by BT_4385 and BT_0580 and BT_1086.
- Gly-Leu [extracellular space] + H+ [extracellular space] <=> H+ [cytosol] + Gly-Leu [cytosol]. transport of Glycylleucine (extracellular), encoded by BT_4385 and BT_0580 and BT_1086.
- Gly-Met [extracellular space] + H+ [extracellular space] <=> H+ [cytosol] + Gly-Met [cytosol]. Glycyl-L-methionine transport via proton symport, encoded by BT_4385 and BT_0580 and BT_1086.
- Gly-Phe [extracellular space] + H+ [extracellular space] <=> H+ [cytosol] + Gly-Phe [cytosol]. Glycylphenylalanine transport, encoded by BT_4385 and BT_0580 and BT_1086.
- Gly-Tyr [extracellular space] + H+ [extracellular space] <=> H+ [cytosol] + Gly-Tyr [cytosol]. Glycyl-L-tyrosine transport via proton symport, encoded by BT_4385 and BT_0580 and BT_1086.
- H2 [cytosol] <=> H2 [extracellular space]. hydrogen transport, no gene assigned.
- H2O [cytosol] + Heme [extracellular space] + ATP [cytosol] <=> Heme [cytosol] + ADP [cytosol] + H+ [cytosol] + Phosphate [cytosol]. Heme transport via ABC system (EC 3.6.3.41), encoded by (BT_0491 and BT_0495 and BT_0496 and BT_0499 and BT_0497 and BT_0498 and BT_0492 and BT_0493 and BT_0494) or (BT_1950 and BT_1952 and BT_1951).
- L-Histidine [extracellular space] + H+ [extracellular space] <=> H+ [cytosol] + L-Histidine [cytosol]. L-histidine reversible transport via proton symport, no gene assigned.
- L-Isoleucine [extracellular space] + H+ [extracellular space] <=> L-Isoleucine [cytosol] + H+ [cytosol]. L-isoleucine reversible transport via proton symport, no gene assigned.
- Inosine [extracellular space] + H+ [extracellular space] <=> Inosine [cytosol] + H+ [cytosol]. inosine transport in via proton symport, reversible, encoded by BT_4330.
- K+ [extracellular space] + H2O [cytosol] + ATP [cytosol] <=> K+ [cytosol] + ADP [cytosol] + H+ [cytosol] + Phosphate [cytosol]. Potassium ABC transporter (EC 3.6.3.10, 3.6.3.12), encoded by BT_2425 and BT_2424 and BT_2423.
- Leucylglycine [extracellular space] + H+ [extracellular space] <=> H+ [cytosol] + Leucylglycine [cytosol]. L-Leucylglycine transport via proton symport, encoded by BT_4385 and BT_0580 and BT_1086.
- H+ [extracellular space] + L-Leucine [extracellular space] <=> L-Leucine [cytosol] + H+ [cytosol]. L-leucine reversible transport via proton symport, no gene assigned.
- levanb [extracellular space] + H2O [cytosol] + ATP [cytosol] <=> ADP [cytosol] + H+ [cytosol] + levanb [cytosol] + Phosphate [cytosol]. levanbiose transport, no gene assigned.
- H2O [cytosol] + ATP [cytosol] + lps_bt [cytosol] <=> ADP [cytosol] + H+ [cytosol] + lps_bt [extracellular space] + Phosphate [cytosol]. Lipopolysaccharide transport out via ABC system, no gene assigned.
- L-Lysine [cytosol] + H+ [extracellular space] <=> L-Lysine [extracellular space] + H+ [cytosol]. L-lysine transport out via proton antiport reversible, encoded by BT_1732.
- L-Lactate [extracellular space] + H+ [extracellular space] <=> L-Lactate [cytosol] + H+ [cytosol]. L-lactate reversible transport via proton symport, encoded by BT_1453.
- Mannotriose (beta-1,4) [extracellular space] + H2O [cytosol] + ATP [cytosol] <=> ADP [cytosol] + H+ [cytosol] + Mannotriose (beta-1,4) [cytosol] + Phosphate [cytosol]. mannotriose transport via ABC transporter, no gene assigned.
- H2O [cytosol] + ATP [cytosol] + D-Mannose [extracellular space] <=> ADP [cytosol] + D-Mannose [cytosol] + H+ [cytosol] + Phosphate [cytosol]. mannose transport via ABC transporter, encoded by BT_1536.
- mbenz [cytosol] <=> mbenz [extracellular space]. Methylbenzene export (cytosol to extracellular), no gene assigned.
- H2O [cytosol] + ATP [cytosol] + Melibiose [extracellular space] <=> ADP [cytosol] + H+ [cytosol] + Melibiose [cytosol] + Phosphate [cytosol]. melibiose transport via ABC system (import), no gene assigned.
- metala [extracellular space] + H+ [extracellular space] <=> metala [cytosol] + H+ [cytosol]. L-methionyl-L-alanine transport via proton symport, encoded by BT_4385 and BT_0580 and BT_1086.
- Mn2+ [extracellular space] + H+ [extracellular space] <=> Mn2+ [cytosol] + H+ [cytosol]. manganese transport in via proton symport, encoded by BT_0629.
- NADH [cytosol] + 4 H+ [cytosol] + Menaquinone 8 [cytosol] <=> NAD [cytosol] + Menaquinol 8 [cytosol] + 3 H+ [extracellular space]. NADH dehydrogenase (menaquinone-8 & 3 protons), encoded by BT_4063 and BT_4065 and BT_4066 and BT_4062 and BT_4060 and BT_4064 and BT_4058 and BT_4067 and BT_4061 and BT_4059.
- Na+ [extracellular space] + H+ [cytosol] <=> Na+ [cytosol] + H+ [extracellular space]. sodium proton antiporter (H:NA is 1:1), encoded by BT_0634 and BT_3638.
- Nicotinamide ribonucleotide [extracellular space] + H+ [extracellular space] <=> Nicotinamide ribonucleotide [cytosol] + H+ [cytosol]. NMN transport via proton symport reversible, encoded by BT_2396.
- H+ [extracellular space] + PACT [extracellular space] <=> PACT [cytosol] + H+ [cytosol]. phenylacetate transport in via proton symporter, no gene assigned.
- pe_cer1_bt [cytosol] <=> pe_cer1_bt [extracellular space]. Ceramide phosphoethanolamine (B.thetaiotaomicron specific) export, no gene assigned.
- phearg [extracellular space] + H+ [extracellular space] <=> phearg [cytosol] + H+ [cytosol]. L-phenylalanyl-L-arginine transport via proton symport, encoded by BT_4385 and BT_0580 and BT_1086.
- L-Phenylalanine [extracellular space] + H+ [extracellular space] <=> L-Phenylalanine [cytosol] + H+ [cytosol]. L-phenylalanine reversible transport via proton symport, no gene assigned.
- phppa [cytosol] <=> phppa [extracellular space]. Phenylpropionate export (cytosol to extracellular), no gene assigned.
- Phenylpyruvate [cytosol] <=> Phenylpyruvate [extracellular space]. phenylpyruvate acid export (cytosol to extracellular), no gene assigned.
- H2O [cytosol] + ATP [cytosol] + Phosphate [extracellular space] <=> ADP [cytosol] + H+ [cytosol] + 2 Phosphate [cytosol]. phosphate transport via ABC system (EC 3.6.3.27), encoded by (BT_1323 and BT_1324 and BT_1322 and BT_1321) or (BT_1323 and BT_0009 and BT_1322 and BT_1321).
- H+ [extracellular space] + Phosphate [extracellular space] <=> H+ [cytosol] + Phosphate [cytosol]. Phosphate transport out via proton symport, encoded by BT_4637.
- 1.5 Na+ [extracellular space] + Phosphate [extracellular space] <=> 1.5 Na+ [cytosol] + Phosphate [cytosol]. phosphate transport in via Na+ symporter, irreversible, encoded by BT_2528.
- plac [cytosol] <=> plac [extracellular space]. Phenyllactate export, no gene assigned.
- H2O [cytosol] + PPi [cytosol] <=> H+ [extracellular space] + 2 Phosphate [cytosol]. inorganic diphosphatase (one proton translocation), encoded by BT_3411.
- L-Prolinylglycine [extracellular space] + H+ [extracellular space] <=> L-Prolinylglycine [cytosol] + H+ [cytosol]. L-prolylglycine transport via proton symport, encoded by BT_4385 and BT_0580 and BT_1086.
- H2O [cytosol] + ATP [cytosol] + Putrescine [extracellular space] <=> Putrescine [cytosol] + ADP [cytosol] + H+ [cytosol] + Phosphate [cytosol]. Putrescine-ABC transport (EC 3.6.3.31), encoded by BT_1289 and BT_1291 and BT_1288 and BT_1290.
- D-Ribose [extracellular space] + H+ [extracellular space] <=> H+ [cytosol] + D-Ribose [cytosol]. ribose transport in via proton symporter, reversible, no gene assigned.
- L-Serine [extracellular space] + H+ [extracellular space] <=> L-Serine [cytosol] + H+ [cytosol]. L-serine reversible transport via proton symport, no gene assigned.
- De-Fuc, reducing GlcNAc removed form of PA6 (w/o peptide linkage) [extracellular space] + 2 H2O [cytosol] <=> De-Fuc, reducing GlcNAc removed, de-Sia form of PA6 (w/o peptide linkage) [extracellular space] + 2 Neu5Ac [extracellular space]. sialidase, extracellular, encoded by BT_2194 and BT_2892 and BT_0455.
- Neu5Ac [extracellular space] + H+ [extracellular space] <=> Neu5Ac [cytosol] + H+ [cytosol]. N-acetylneuraminate proton symport, reversible, no gene assigned.
- Skatole [cytosol] <=> Skatole [extracellular space]. Skatole/ methylindole export (cytosol to extracellular), no gene assigned.
- Sulfate [extracellular space] + H+ [extracellular space] <=> Sulfate [cytosol] + H+ [cytosol]. sulfate transport in via proton symport, encoded by BT_3181 and BT_0412.
- sphmyln_bt [cytosol] <=> sphmyln_bt [extracellular space]. Sphingomyelin (B.thetaiotaomicron specific) export, no gene assigned.
- Spermidine [extracellular space] + H2O [cytosol] + ATP [cytosol] <=> Spermidine [cytosol] + ADP [cytosol] + H+ [cytosol] + Phosphate [cytosol]. spermidine transport via ABC system (EC 3.6.3.31), encoded by BT_1289 and BT_1291 and BT_1288 and BT_1290.
- Taurine [cytosol] <=> Taurine [extracellular space]. taurine transport via diffusion, no gene assigned.
- H+ [extracellular space] + Thymidine [extracellular space] <=> H+ [cytosol] + Thymidine [cytosol]. thymidine transport in via proton symport, encoded by BT_4330.
- L-Threonine [extracellular space] + H+ [extracellular space] <=> H+ [cytosol] + L-Threonine [cytosol]. L-threonine reversible transport via proton symport, no gene assigned.
- L-Tryptophan [extracellular space] + H+ [extracellular space] <=> H+ [cytosol] + L-Tryptophan [cytosol]. L-tryptophan reversible transport via proton symport, no gene assigned.
- H+ [extracellular space] + L-Tyrosine [extracellular space] <=> H+ [cytosol] + L-Tyrosine [cytosol]. L-tyrosine reversible transport via proton symport, no gene assigned.
- L-Valine [extracellular space] + H+ [extracellular space] <=> L-Valine [cytosol] + H+ [cytosol]. L-valine reversible transport via proton symport, no gene assigned.
- Xylose [extracellular space] + H+ [extracellular space] <=> H+ [cytosol] + Xylose [cytosol]. D-xylose transport in via proton symport, encoded by BT_0794.
- H2O [cytosol] + ATP [cytosol] + Cu2+ [extracellular space] <=> Cu2+ [cytosol] + ADP [cytosol] + H+ [cytosol] + Phosphate [cytosol]. Copper transport via ABC system (EC 3.6.3.4), encoded by BT_1091.
- Cu2+ [cytosol] + H2O [cytosol] + ATP [cytosol] <=> ADP [cytosol] + Cu2+ [extracellular space] + H+ [cytosol] + Phosphate [cytosol]. Copper export via ATPase (EC 3.6.3, 3.6.3.4), encoded by BT_1091.
- H2O [cytosol] + ATP [cytosol] + Mg [extracellular space] <=> Mg [cytosol] + ADP [cytosol] + H+ [cytosol] + Phosphate [cytosol]. magnesium transport via ABC system (EC 3.6.3.2), encoded by BT_0988.
- Mg [cytosol] <=> Mg [extracellular space]. magnesium transport in/out via permease (no H+), encoded by BT_4679 and BT_4042.
- K+ [extracellular space] + Zn2+ [cytosol] + H+ [extracellular space] <=> K+ [cytosol] + H+ [cytosol] + Zn2+ [extracellular space]. Zinc transport out via antiport, encoded by BT_0499.
- H2O [cytosol] + ATP [cytosol] + Zn2+ [extracellular space] <=> ADP [cytosol] + H+ [cytosol] + Zn2+ [cytosol] + Phosphate [cytosol]. zinc transport via ABC system (EC 3.6.3.5), encoded by BT_3249 and BT_2206 and BT_3248.

Genes: BT_3619, BT_3180, BT_4330, BT_1799, BT_1489, BT_4385, BT_0580, BT_1086, BT_0454, BT_1091, BT_4679, BT_0481, BT_0398, BT_0613, BT_1356, BT_0057, BT_2863, BT_1750, BT_1751, BT_1749, BT_3944, BT_4105, BT_1592, BT_2099, BT_2098, BT_1950, BT_1952, BT_1951, BT_2756, BT_3589, BT_0371, BT_1758, BT_4311, BT_4653, BT_0491, BT_0495, BT_0496, BT_0499, BT_0497, BT_0498, BT_0492, BT_0493, BT_0494, BT_2425, BT_2424, BT_2423, BT_1732, BT_1453, BT_1536, BT_0988, BT_4042, BT_0629, BT_4063, BT_4065, BT_4066, BT_4062, BT_4060, BT_4064, BT_4058, BT_4067, BT_4061, BT_4059, BT_0634, BT_3638, BT_2396, BT_1323, BT_1324, BT_1322, BT_1321, BT_0009, BT_4637, BT_2528, BT_3411, BT_1289, BT_1291, BT_1288, BT_1290, BT_2194, BT_2892, BT_0455, BT_3181, BT_0412, BT_0794, BT_3249, BT_2206, BT_3248